A KEGG organism pathway
Organism: Rufibacter tibetensis (Prokaryotes > Bacteria > Bacteroidota > Rufibacter)
The steps and any description are KEGG's general ones. This genome's genes are matched to them by orthology.

## Reaction sequence 1
Step 1: Acetyl-[acyl-carrier protein] + Malonyl-[acyl-carrier protein] => Acetoacetyl-[acp]. Acetyl-[acyl-carrier protein] + Malonyl-[acyl-carrier protein] <=> Acetoacetyl-[acp] + CO2 + Acyl-carrier protein (R04355, EC 2.3.1.179). Catalysed by 3-oxoacyl-[acyl-carrier-protein] synthase II: DC20_06665, DC20_13030, DC20_21030.
Step 2: Acetoacetyl-[acp] => (3R)-3-Hydroxybutanoyl-[acyl-carrier protein]. (3R)-3-Hydroxybutanoyl-[acyl-carrier protein] + NADP+ <=> Acetoacetyl-[acp] + NADPH + H+ (R04533, EC 1.1.1.100). Catalysed by 3-oxoacyl-[acyl-carrier protein] reductase: DC20_06910, DC20_13685.
Step 3: (3R)-3-Hydroxybutanoyl-[acyl-carrier protein] => But-2-enoyl-[acyl-carrier protein]. (3R)-3-Hydroxybutanoyl-[acyl-carrier protein] <=> But-2-enoyl-[acyl-carrier protein] + H2O (R04428, EC 4.2.1.59). Catalysed by UDP-3-O-[3-hydroxymyristoyl] N-acetylglucosamine deacetylase / 3-hydroxyacyl-[acyl-carrier-protein] dehydratase: DC20_03660.
Step 4: But-2-enoyl-[acyl-carrier protein] => Butyryl-[acp]. Butyryl-[acp] + NAD+ <=> But-2-enoyl-[acyl-carrier protein] + NADH + H+ (R04429, EC 1.3.1.9). Catalysed by enoyl-[acyl-carrier protein] reductase / trans-2-enoyl-CoA reductase (NAD+): DC20_12605; enoyl-[acyl-carrier protein] reductase II: DC20_09015.
Step 5: Butyryl-[acp] + Malonyl-[acyl-carrier protein] => 3-Oxohexanoyl-[acp]. Butyryl-[acp] + Malonyl-[acyl-carrier protein] <=> 3-Oxohexanoyl-[acp] + CO2 + Acyl-carrier protein (R04952, EC 2.3.1.179). Catalysed by 3-oxoacyl-[acyl-carrier-protein] synthase II: DC20_06665, DC20_13030, DC20_21030.
Step 6: 3-Oxohexanoyl-[acp] => (3R)-3-Hydroxyhexanoyl-[acyl-carrier protein]. (3R)-3-Hydroxyhexanoyl-[acyl-carrier protein] + NADP+ <=> 3-Oxohexanoyl-[acp] + NADPH + H+ (R04953, EC 1.1.1.100). Catalysed by 3-oxoacyl-[acyl-carrier protein] reductase: DC20_06910, DC20_13685.
Step 7: (3R)-3-Hydroxyhexanoyl-[acyl-carrier protein] => trans-Hex-2-enoyl-[acp]. (3R)-3-Hydroxyhexanoyl-[acyl-carrier protein] <=> trans-Hex-2-enoyl-[acp] + H2O (R04954, EC 4.2.1.59). Catalysed by UDP-3-O-[3-hydroxymyristoyl] N-acetylglucosamine deacetylase / 3-hydroxyacyl-[acyl-carrier-protein] dehydratase: DC20_03660.
Step 8: trans-Hex-2-enoyl-[acp] => Hexanoyl-[acp]. Hexanoyl-[acp] + NAD+ <=> trans-Hex-2-enoyl-[acp] + NADH + H+ (R04955, EC 1.3.1.9). Catalysed by enoyl-[acyl-carrier protein] reductase / trans-2-enoyl-CoA reductase (NAD+): DC20_12605; enoyl-[acyl-carrier protein] reductase II: DC20_09015.
Step 9: Hexanoyl-[acp] + Malonyl-[acyl-carrier protein] => 3-Oxooctanoyl-[acp]. Hexanoyl-[acp] + Malonyl-[acyl-carrier protein] <=> 3-Oxooctanoyl-[acp] + CO2 + Acyl-carrier protein (R04957, EC 2.3.1.179). Catalysed by 3-oxoacyl-[acyl-carrier-protein] synthase II: DC20_06665, DC20_13030, DC20_21030.
Step 10: 3-Oxooctanoyl-[acp] => (3R)-3-Hydroxyoctanoyl-[acyl-carrier protein]. (3R)-3-Hydroxyoctanoyl-[acyl-carrier protein] + NADP+ <=> 3-Oxooctanoyl-[acp] + NADPH + H+ (R04536, EC 1.1.1.100). Catalysed by 3-oxoacyl-[acyl-carrier protein] reductase: DC20_06910, DC20_13685.
Step 11: (3R)-3-Hydroxyoctanoyl-[acyl-carrier protein] => trans-Oct-2-enoyl-[acp]. (3R)-3-Hydroxyoctanoyl-[acyl-carrier protein] <=> trans-Oct-2-enoyl-[acp] + H2O (R04537, EC 4.2.1.59). Catalysed by UDP-3-O-[3-hydroxymyristoyl] N-acetylglucosamine deacetylase / 3-hydroxyacyl-[acyl-carrier-protein] dehydratase: DC20_03660.
Step 12: trans-Oct-2-enoyl-[acp] => Octanoyl-[acp]. Octanoyl-[acp] + NAD+ <=> trans-Oct-2-enoyl-[acp] + NADH + H+ (R04958, EC 1.3.1.9). Catalysed by enoyl-[acyl-carrier protein] reductase / trans-2-enoyl-CoA reductase (NAD+): DC20_12605; enoyl-[acyl-carrier protein] reductase II: DC20_09015.
Step 13: Octanoyl-[acp] + Malonyl-[acyl-carrier protein] => 3-Oxodecanoyl-[acp]. Octanoyl-[acp] + Malonyl-[acyl-carrier protein] <=> 3-Oxodecanoyl-[acp] + CO2 + Acyl-carrier protein (R04960, EC 2.3.1.179). Catalysed by 3-oxoacyl-[acyl-carrier-protein] synthase II: DC20_06665, DC20_13030, DC20_21030.
Step 14: 3-Oxodecanoyl-[acp] => (3R)-3-Hydroxydecanoyl-[acyl-carrier protein]. (3R)-3-Hydroxydecanoyl-[acyl-carrier protein] + NADP+ <=> 3-Oxodecanoyl-[acp] + NADPH (R04534, EC 1.1.1.100). Catalysed by 3-oxoacyl-[acyl-carrier protein] reductase: DC20_06910, DC20_13685.
Step 15: (3R)-3-Hydroxydecanoyl-[acyl-carrier protein] => trans-Dec-2-enoyl-[acp]. (3R)-3-Hydroxydecanoyl-[acyl-carrier protein] <=> trans-Dec-2-enoyl-[acp] + H2O (R04535, EC 4.2.1.59). Catalysed by UDP-3-O-[3-hydroxymyristoyl] N-acetylglucosamine deacetylase / 3-hydroxyacyl-[acyl-carrier-protein] dehydratase: DC20_03660.
Step 16: trans-Dec-2-enoyl-[acp] => Decanoyl-[acp]. Decanoyl-[acp] + NAD+ <=> trans-Dec-2-enoyl-[acp] + NADH + H+ (R04961, EC 1.3.1.9). Catalysed by enoyl-[acyl-carrier protein] reductase / trans-2-enoyl-CoA reductase (NAD+): DC20_12605; enoyl-[acyl-carrier protein] reductase II: DC20_09015.
Step 17: Decanoyl-[acp] + Malonyl-[acyl-carrier protein] => 3-Oxododecanoyl-[acp]. Decanoyl-[acp] + Malonyl-[acyl-carrier protein] <=> 3-Oxododecanoyl-[acp] + CO2 + Acyl-carrier protein (R04963, EC 2.3.1.179). Catalysed by 3-oxoacyl-[acyl-carrier-protein] synthase II: DC20_06665, DC20_13030, DC20_21030.
Step 18: 3-Oxododecanoyl-[acp] => (3R)-3-Hydroxydodecanoyl-[acyl-carrier protein]. (3R)-3-Hydroxydodecanoyl-[acyl-carrier protein] + NADP+ <=> 3-Oxododecanoyl-[acp] + NADPH + H+ (R04964, EC 1.1.1.100). Catalysed by 3-oxoacyl-[acyl-carrier protein] reductase: DC20_06910, DC20_13685.
Step 19: (3R)-3-Hydroxydodecanoyl-[acyl-carrier protein] => trans-Dodec-2-enoyl-[acp]. (3R)-3-Hydroxydodecanoyl-[acyl-carrier protein] <=> trans-Dodec-2-enoyl-[acp] + H2O (R04965, EC 4.2.1.59). Catalysed by UDP-3-O-[3-hydroxymyristoyl] N-acetylglucosamine deacetylase / 3-hydroxyacyl-[acyl-carrier-protein] dehydratase: DC20_03660.
Step 20: trans-Dodec-2-enoyl-[acp] => Dodecanoyl-[acyl-carrier protein]. Dodecanoyl-[acyl-carrier protein] + NAD+ <=> trans-Dodec-2-enoyl-[acp] + NADH + H+ (R04724, EC 1.3.1.9). Catalysed by enoyl-[acyl-carrier protein] reductase / trans-2-enoyl-CoA reductase (NAD+): DC20_12605; enoyl-[acyl-carrier protein] reductase II: DC20_09015.
Step 21: Dodecanoyl-[acyl-carrier protein] + Malonyl-[acyl-carrier protein] => 3-Oxotetradecanoyl-[acp]. Dodecanoyl-[acyl-carrier protein] + Malonyl-[acyl-carrier protein] <=> 3-Oxotetradecanoyl-[acp] + CO2 + Acyl-carrier protein (R04726, EC 2.3.1.179). Catalysed by 3-oxoacyl-[acyl-carrier-protein] synthase II: DC20_06665, DC20_13030, DC20_21030.
Step 22: 3-Oxotetradecanoyl-[acp] => (3R)-3-Hydroxytetradecanoyl-[acyl-carrier protein]. (3R)-3-Hydroxytetradecanoyl-[acyl-carrier protein] + NADP+ <=> 3-Oxotetradecanoyl-[acp] + NADPH + H+ (R04566, EC 1.1.1.100). Catalysed by 3-oxoacyl-[acyl-carrier protein] reductase: DC20_06910, DC20_13685.
Step 23: (3R)-3-Hydroxytetradecanoyl-[acyl-carrier protein] => trans-Tetradec-2-enoyl-[acp]. (3R)-3-Hydroxytetradecanoyl-[acyl-carrier protein] <=> trans-Tetradec-2-enoyl-[acp] + H2O (R04568, EC 4.2.1.59). Catalysed by UDP-3-O-[3-hydroxymyristoyl] N-acetylglucosamine deacetylase / 3-hydroxyacyl-[acyl-carrier-protein] dehydratase: DC20_03660.
Step 24: trans-Tetradec-2-enoyl-[acp] => Tetradecanoyl-[acp]. Tetradecanoyl-[acp] + NAD+ <=> trans-Tetradec-2-enoyl-[acp] + NADH + H+ (R04966, EC 1.3.1.9). Catalysed by enoyl-[acyl-carrier protein] reductase / trans-2-enoyl-CoA reductase (NAD+): DC20_12605; enoyl-[acyl-carrier protein] reductase II: DC20_09015.
Step 25: Tetradecanoyl-[acp] + Malonyl-[acyl-carrier protein] => 3-Oxohexadecanoyl-[acp]. Tetradecanoyl-[acp] + Malonyl-[acyl-carrier protein] <=> 3-Oxohexadecanoyl-[acp] + CO2 + Acyl-carrier protein (R04968, EC 2.3.1.179). Catalysed by 3-oxoacyl-[acyl-carrier-protein] synthase II: DC20_06665, DC20_13030, DC20_21030.
Step 26: 3-Oxohexadecanoyl-[acp] => (3R)-3-Hydroxypalmitoyl-[acyl-carrier protein]. (3R)-3-Hydroxypalmitoyl-[acyl-carrier protein] + NADP+ <=> 3-Oxohexadecanoyl-[acp] + NADPH + H+ (R04543, EC 1.1.1.100). Catalysed by 3-oxoacyl-[acyl-carrier protein] reductase: DC20_06910, DC20_13685.
Step 27: (3R)-3-Hydroxypalmitoyl-[acyl-carrier protein] => trans-Hexadec-2-enoyl-[acp]. (3R)-3-Hydroxypalmitoyl-[acyl-carrier protein] <=> trans-Hexadec-2-enoyl-[acp] + H2O (R04544, EC 4.2.1.59). Catalysed by UDP-3-O-[3-hydroxymyristoyl] N-acetylglucosamine deacetylase / 3-hydroxyacyl-[acyl-carrier-protein] dehydratase: DC20_03660.
Step 28: trans-Hexadec-2-enoyl-[acp] => Hexadecanoyl-[acp]. Hexadecanoyl-[acp] + NAD+ <=> trans-Hexadec-2-enoyl-[acp] + NADH + H+ (R04969, EC 1.3.1.9). Catalysed by enoyl-[acyl-carrier protein] reductase / trans-2-enoyl-CoA reductase (NAD+): DC20_12605; enoyl-[acyl-carrier protein] reductase II: DC20_09015.

## Reaction sequence 2 (genes listed for only part of it)
Step 1: Acetyl-CoA => Malonyl-CoA. ATP + Acetyl-CoA + HCO3- <=> ADP + Orthophosphate + Malonyl-CoA (R00742, EC 6.4.1.2). Catalysed by acetyl-CoA carboxylase, biotin carboxylase subunit: DC20_16355; acetyl-CoA carboxylase carboxyl transferase subunit alpha: DC20_17600; acetyl-CoA carboxylase carboxyl transferase subunit beta: DC20_04125; acetyl-CoA carboxylase biotin carboxyl carrier protein: DC20_16360.
Step 2: Malonyl-CoA => Malonyl-[acyl-carrier protein]. Malonyl-CoA + Acyl-carrier protein <=> CoA + Malonyl-[acyl-carrier protein] (R01626, EC 2.3.1.39). Catalysed by [acyl-carrier-protein] S-malonyltransferase: DC20_01025.
Step 3: From the substrate of step 1: Acetyl-CoA => Acetyl-[acyl-carrier protein]. Reaction R01624. No gene is listed for this step.
Step 4: Acetyl-[acyl-carrier protein] + Malonyl-[acyl-carrier protein] => Acetoacetyl-[acp]. Reaction R04355 (DC20_06665, DC20_13030, DC20_21030), as in step 1 of reaction sequence 1.
- Alternative to steps 3-4: Acetyl-CoA + Malonyl-[acyl-carrier protein] => Acetoacetyl-[acp]. Acetyl-CoA + Malonyl-[acyl-carrier protein] <=> Acetoacetyl-[acp] + CoA + CO2 (R10707, EC 2.3.1.180). Catalysed by 3-oxoacyl-[acyl-carrier-protein] synthase III: DC20_16370, DC20_17245, DC20_18935.

## Further reactions
- (S)-3-Hydroxyhexadecanoyl-CoA <=> 3-Oxopalmitoyl-CoA. (S)-3-Hydroxyhexadecanoyl-CoA + NAD+ <=> 3-Oxopalmitoyl-CoA + NADH + H+ (R04737, EC 1.1.1.35). Catalysed by 3-hydroxyacyl-CoA dehydrogenase: DC20_10115.
- 3-Oxopalmitoyl-CoA <=> Tetradecanoyl-CoA + Acetyl-CoA. Tetradecanoyl-CoA + Acetyl-CoA <=> CoA + 3-Oxopalmitoyl-CoA (R03991, EC 2.3.1.16). Catalysed by acetyl-CoA acyltransferase: DC20_10125.
- (S)-3-Hydroxytetradecanoyl-CoA <=> 3-Oxotetradecanoyl-CoA. (S)-3-Hydroxytetradecanoyl-CoA + NAD+ <=> 3-Oxotetradecanoyl-CoA + NADH (R04739, EC 1.1.1.35). Catalysed by 3-hydroxyacyl-CoA dehydrogenase: DC20_10115.
- 3-Oxotetradecanoyl-CoA <=> Lauroyl-CoA + Acetyl-CoA. Lauroyl-CoA + Acetyl-CoA <=> CoA + 3-Oxotetradecanoyl-CoA (R03858, EC 2.3.1.16). Catalysed by acetyl-CoA acyltransferase: DC20_10125.
- (S)-3-Hydroxydodecanoyl-CoA <=> 3-Oxododecanoyl-CoA. (S)-3-Hydroxydodecanoyl-CoA + NAD+ <=> 3-Oxododecanoyl-CoA + NADH + H+ (R04741, EC 1.1.1.35). Catalysed by 3-hydroxyacyl-CoA dehydrogenase: DC20_10115.
- 3-Oxododecanoyl-CoA <=> Decanoyl-CoA + Acetyl-CoA. Decanoyl-CoA + Acetyl-CoA <=> CoA + 3-Oxododecanoyl-CoA (R04742, EC 2.3.1.16). Catalysed by acetyl-CoA acyltransferase: DC20_10125.
- (S)-Hydroxydecanoyl-CoA <=> 3-Oxodecanoyl-CoA. (S)-Hydroxydecanoyl-CoA + NAD+ <=> 3-Oxodecanoyl-CoA + NADH + H+ (R04743, EC 1.1.1.35). Catalysed by 3-hydroxyacyl-CoA dehydrogenase: DC20_10115.
- 3-Oxodecanoyl-CoA <=> Octanoyl-CoA + Acetyl-CoA. Octanoyl-CoA + Acetyl-CoA <=> CoA + 3-Oxodecanoyl-CoA (R03778, EC 2.3.1.16). Catalysed by acetyl-CoA acyltransferase: DC20_10125.
- (S)-3-Hydroxyoctanoyl-CoA <=> 3-Oxooctanoyl-CoA. (S)-3-Hydroxyoctanoyl-CoA + NAD+ <=> 3-Oxooctanoyl-CoA + NADH + H+ (R04745, EC 1.1.1.35). Catalysed by 3-hydroxyacyl-CoA dehydrogenase: DC20_10115.
- 3-Oxooctanoyl-CoA <=> Hexanoyl-CoA + Acetyl-CoA. Hexanoyl-CoA + Acetyl-CoA <=> CoA + 3-Oxooctanoyl-CoA (R04747, EC 2.3.1.16). Catalysed by acetyl-CoA acyltransferase: DC20_10125.
- (S)-Hydroxyhexanoyl-CoA <=> 3-Oxohexanoyl-CoA. (S)-Hydroxyhexanoyl-CoA + NAD+ <=> 3-Oxohexanoyl-CoA + NADH + H+ (R04748, EC 1.1.1.35). Catalysed by 3-hydroxyacyl-CoA dehydrogenase: DC20_10115.
- 3-Oxohexanoyl-CoA <=> Butanoyl-CoA + Acetyl-CoA. Acetyl-CoA + Butanoyl-CoA <=> CoA + 3-Oxohexanoyl-CoA (R01177, EC 2.3.1.16, 2.3.1.9). Catalysed by acetyl-CoA C-acetyltransferase: DC20_21000; acetyl-CoA acyltransferase: DC20_10125.
- (S)-3-Hydroxybutanoyl-CoA <=> Acetoacetyl-CoA. (S)-3-Hydroxybutanoyl-CoA + NAD+ <=> Acetoacetyl-CoA + NADH + H+ (R01975, EC 1.1.1.35). Catalysed by 3-hydroxyacyl-CoA dehydrogenase: DC20_10115.
- Acetoacetyl-CoA <=> Acetyl-CoA. 2 Acetyl-CoA <=> CoA + Acetoacetyl-CoA (R00238, EC 2.3.1.16, 2.3.1.9). Catalysed by acetyl-CoA C-acetyltransferase: DC20_21000; acetyl-CoA acyltransferase: DC20_10125.
- Hexadecanoic acid => Palmitoyl-CoA. ATP + Hexadecanoic acid + CoA <=> AMP + Palmitoyl-CoA + Diphosphate (R01280, EC 6.2.1.3). Catalysed by long-chain-fatty-acid---CoA ligase: DC20_10105.
- Hexadecanoyl-[acp] => 3-Oxostearoyl-[acp]. Hexadecanoyl-[acp] + Malonyl-[acyl-carrier protein] <=> 3-Oxostearoyl-[acp] + Acyl-carrier protein + CO2 (R07762, EC 2.3.1.179). Catalysed by 3-oxoacyl-[acyl-carrier-protein] synthase II: DC20_06665, DC20_13030, DC20_21030.
- 3-Oxostearoyl-[acp] => (3R)-3-Hydroxyoctadecanoyl-[acyl-carrier protein]. 3-Oxostearoyl-[acp] + NADPH + H+ <=> (3R)-3-Hydroxyoctadecanoyl-[acyl-carrier protein] + NADP+ (R07763, EC 1.1.1.100). Catalysed by 3-oxoacyl-[acyl-carrier protein] reductase: DC20_06910, DC20_13685.
- (2E)-Octadecenoyl-[acp] => Octadecanoyl-[acyl-carrier protein]. (2E)-Octadecenoyl-[acp] + NADH + H+ <=> Octadecanoyl-[acyl-carrier protein] + NAD+ (R07765, EC 1.3.1.9). Catalysed by enoyl-[acyl-carrier protein] reductase II: DC20_09015.
- Links Octadecanoyl-[acyl-carrier protein] and Oleoyl-[acyl-carrier protein]. Octadecanoyl-[acyl-carrier protein] + 2 Reduced ferredoxin + Oxygen + 2 H+ <=> Oleoyl-[acyl-carrier protein] + 2 Oxidized ferredoxin + 2 H2O (R03370, EC 1.14.19.2). Catalysed by acyl-[acyl-carrier protein] desaturase: DC20_03225.
- Links Stearoyl-CoA and Oleoyl-CoA. Stearoyl-CoA + 2 Ferrocytochrome b5 + Oxygen + 2 H+ <=> Oleoyl-CoA + 2 Ferricytochrome b5 + 2 H2O (R02222, EC 1.14.19.1). Catalysed by stearoyl-CoA desaturase (Delta-9 desaturase): DC20_12225.

This pathway is Fatty acid metabolism - Rufibacter tibetensis.
KEGG pathway rti01212
Class: Pathway map

## Modules complete in this genome
- beta-Oxidation, acyl-CoA synthesis (M00086)
- Fatty acid biosynthesis, initiation (M00082)
- Fatty acid biosynthesis, elongation (M00083)

## Related pathways
- Citrate cycle (TCA cycle)
